Gut microbiome atlas model msp_0155: Lysine biosynthesis
Organism: Parabacteroides sp. 426-9 (metagenomic species pangenome msp_0155)
14 reactions.
The model file names no subsystems; reactions are grouped by the subsystem or pathway that their identifiers have in BiGG, VMH, KEGG or MetaCyc, so a group may be only a fragment of its pathway.

1. N6-Acetyl-LL-2,6-diaminoheptanedioate amidohydrolase, EC 3.5.1.47
   H2O + N-acetyl-LL-2,6-diaminopimelate -> Acetate + LL-2,6-Diaminopimelate  (cytosol)

2. N-Succinyl-LL-2,6-diaminoheptanedioate amidohydrolase, EC 3.5.1.18
   H2O + N-Succinyl-L-2,6-diaminopimelate <-> Succinate + LL-2,6-Diaminopimelate  (cytosol)

3. LL-2,6-Diaminoheptanedioate 2-epimerase, EC 5.1.1.7
   LL-2,6-Diaminopimelate <-> meso-2,6-Diaminopimelate  (cytosol)

4. meso-2,6-Diaminoheptanedioate carboxy-lyase, EC 4.1.1.20
   H+ + meso-2,6-Diaminopimelate -> CO2 + L-Lysine  (cytosol)

5. N6-(L-1,3-Dicarboxypropyl)-L-lysine:NAD+ oxidoreductase, EC 1.5.1.7
   NADH + 2-Oxoglutarate + L-Lysine + H+ -> H2O + NAD + Saccharopine  (cytosol)

6. meso-2,6-diaminoheptanedioate:NADP+ oxidoreductase (deaminating), EC 1.4.1.16
   H2O + NADP + meso-2,6-Diaminopimelate <-> NADPH + NH3 + H+ + L-2-Amino-6-oxopimelate  (cytosol)

7. UDP-N-acetylmuramoyl-L-alanyl-D-glutamate:meso-2,6-, EC 6.3.2.13
   ATP + meso-2,6-Diaminopimelate + UDP-N-acetylmuramoyl-L-alanyl-D-glutamate -> ADP + Phosphate + H+ + UDP-N-acetylmuramoyl-L-alanyl-D-gamma-glutamyl-meso-2-6-diaminopimelate  (cytosol)

8. UDP-N-acetylmuramoyl-L-alanyl-D-glutamyl-meso-2,6-, EC 6.3.2.10, 6.3.2.15
   ATP + Ala-Ala + UDP-N-acetylmuramoyl-L-alanyl-D-gamma-glutamyl-meso-2-6-diaminopimelate -> ADP + Phosphate + H+ + UDP-N-acetylmuramoyl-L-alanyl-D-glutamyl-6-carboxy-L-lysyl-D-alanyl- D-alanine  (cytosol)

9. LL-2,6-diaminoheptanedioate:2-oxoglutarate aminotransferase, EC 2.6.1.83
   2-Oxoglutarate + LL-2,6-Diaminopimelate -> H2O + L-Glutamate + H+ + tetrahydrodipicolinate  (cytosol)

10. Acetyl-L,L-diaminopimelate aminotransferase, EC 2.6.1.-
   2-Oxoglutarate + N-acetyl-LL-2,6-diaminopimelate <-> L-Glutamate + L-2-Acetamido-6-oxopimelate  (cytosol)

11. N-Succinyl-L-2,6-diaminoheptanedioate:2-ocoglytarate, EC 2.6.1.17
   2-Oxoglutarate + N-Succinyl-L-2,6-diaminopimelate <-> L-Glutamate + N-Succinyl-L-2-amino-6-oxopimelate  (cytosol)

12. Acetyl-CoA:L-2,3,4,5-tetrahydrodipicolinate N2-acetyltransferase, EC 2.3.1.89
   H2O + Acetyl-CoA + tetrahydrodipicolinate <-> CoA + L-2-Acetamido-6-oxopimelate  (cytosol)

13. 2,3,4,5-Tetrahydrodipicolinate:NAD+ oxidoreductase, EC 1.3.1.26
   NAD + tetrahydrodipicolinate <-> NADH + H+ + Dihydrodipicolinate  (cytosol)

14. 2,3,4,5-Tetrahydrodipicolinate:NADP+ oxidoreductase, EC 1.3.1.26
   NADP + tetrahydrodipicolinate <-> NADPH + H+ + Dihydrodipicolinate  (cytosol)